1267754.3 (emmamglass/PATHGENN): Streptomycin biosynthesis
Organism: Corynebacterium urealyticum DSM 7111
8 reactions and 10 genes.
The model file names no subsystems; reactions are grouped by the subsystem or pathway that their identifiers have in BiGG, VMH, KEGG or MetaCyc, so a group may be only a fragment of its pathway.
The model names genes by KEGG entries, such as cur:cu1992. These are probably homologs, not this organism's own genes.

- 6-O-phosphonato-alpha-D-glucopyranose -> Inositol 3-phosphate in the cytosol. 1D-myo-inositol-3-phosphate lyase (isomerizing) (EC 5.5.1.4), encoded by cur:cu1992.
- H2O + Inositol 3-phosphate -> Phosphate + L-Inositol in the cytosol. Myo-Inositol-1(Or 4)-Monophosphatase (EC 3.1.3.25), encoded by cua:CU7111_0889 or cur:cu1170.
- Glucose-1-phosphate + TTP <-> dTDPglucose + PPi in the cytosol. Dttp:Alpha-D-Glucose-1-Phosphate Thymidylyltransferase (EC 2.7.7.24), encoded by cur:cu0241 or xyl:ET495_09035.
- dTDPglucose -> H2O + dTDP-4-oxo-6-deoxy-D-glucose in the cytosol. Dtdp-Glucose 4,6-Dehydratase (EC 4.2.1.46), encoded by cua:CU7111_0243.
- dTDP-4-oxo-6-deoxy-D-glucose <-> dTDP-4-oxo-L-rhamnose in the cytosol. dTDP-4-dehydro-6-deoxy-D-glucose 3,5-epimerase (EC 5.1.3.13), encoded by cua:CU7111_0245.
- NADPH + H+ + dTDP-4-oxo-L-rhamnose <-> dTDP-rhamnose + NADP in the cytosol. Dtdp-4-Dehydrorhamnose Reductase (EC 1.1.1.133), encoded by cua:CU7111_0462.
- D-Glucose + ATP <-> ADP + H+ + D-glucose-6-phosphate in the cytosol. Hexokinase (EC 2.7.1.1, 2.7.1.2), encoded by cua:CU7111_1210.
- Streptomycin + ATP <-> Streptomycin 6-phosphate + ADP + H+ in the cytosol. ATP:streptomycin 6-phosphotransferase (EC 2.7.1.72), encoded by pput:L483_16475.

Genes: cua:CU7111_0245, cur:cu1992, cur:cu0241, xyl:ET495_09035, cua:CU7111_0889, cur:cu1170, cua:CU7111_1210, cua:CU7111_0462, pput:L483_16475, cua:CU7111_0243